One subsystem of KBase model GCF_000021565.1, a genome-scale metabolic model of Persephonella marina EX-H1: 4 reactions and 4 genes.
The model file names no subsystems; reactions are grouped by the subsystem or pathway that their identifiers have in BiGG, VMH, KEGG or MetaCyc, so a group may be only a fragment of its pathway.

1. 6-Carboxyhyxanoate:CoA ligase (AMP-forming), EC 6.2.1.14
   ATP + CoA + Pimelate => PPi + AMP + H+ + Pimeloyl-CoA  (cytosol)
   Genes: PERMA_RS09220

2. 6-Carboxyhexanoyl-CoA:L-alanine C-carboxyhexanoyltransferase (decarboxylating), EC 2.3.1.47
   L-Alanine + H+ + Pimeloyl-CoA => CoA + CO2 + 8-Amino-7-oxononanoate  (cytosol)
   Genes: PERMA_RS06105

3. S-Adenosyl-L-methionine:8-amino-7-oxononanoate aminotransferase, EC 2.6.1.62
   S-Adenosyl-L-methionine + 8-Amino-7-oxononanoate <=> 7-8-Diaminononanoate + S-Adenosyl-4-methylthio-2-oxobutanoate  (cytosol)
   Genes: PERMA_RS04485

4. 7,8-Diaminononanoate:carbon-dioxide cyclo-ligase, EC 6.3.3.3
   ATP + CO2 + 7-8-Diaminononanoate => ADP + Phosphate + 3 H+ + Dethiobiotin  (cytosol)
   Genes: PERMA_RS03235

Genes: PERMA_RS04485, PERMA_RS09220, PERMA_RS03235, PERMA_RS06105

Subsystem: Biotin metabolism